B_fragilis_NCTC9343 (cumbof/muODE): alpha-tomatine degradation
Organism: an organism or community that the file does not name
15 reactions and 8 genes.

- H2O + CELB => 2 beta-D-Glucose in the cytosol. cellobiose glucohydrolase (EC 3.2.1.21), encoded by NC_003228_3_268 or NC_003228_3_2831 or NC_003228_3_2836 or NC_003228_3_324 or NC_003228_3_4102 or NC_003228_3_723 or NC_003228_3_731 or NC_003228_3_819.
- H2O + CELB => 2 D-Glucose in the cytosol. cellobiose glucohydrolase (EC 3.2.1.21), encoded by NC_003228_3_268 or NC_003228_3_2831 or NC_003228_3_2836 or NC_003228_3_324 or NC_003228_3_4102 or NC_003228_3_723 or NC_003228_3_731 or NC_003228_3_819.
- H2O + alpha-Methyl-D-glucoside <=> D-Glucose + Methanol in the cytosol. beta-glucosidase (methyl-alpha-D-glucoside) (EC 3.2.1.21), encoded by NC_003228_3_268 or NC_003228_3_2831 or NC_003228_3_2836 or NC_003228_3_324 or NC_003228_3_4102 or NC_003228_3_723 or NC_003228_3_731 or NC_003228_3_819.
- H2O + beta-Methylglucoside <=> D-Glucose + Methanol in the cytosol. beta-glucosidase (EC 3.2.1.21), encoded by NC_003228_3_268 or NC_003228_3_2831 or NC_003228_3_2836 or NC_003228_3_324 or NC_003228_3_4102 or NC_003228_3_723 or NC_003228_3_731 or NC_003228_3_819.
- H2O + beta-D-Glucosyl-2-coumarinate => D-Glucose + 2-Coumarinate in the cytosol. beta-D-Glucosyl-2-coumarinate glucohydrolase (EC 3.2.1.21), encoded by NC_003228_3_268 or NC_003228_3_2831 or NC_003228_3_2836 or NC_003228_3_324 or NC_003228_3_4102 or NC_003228_3_723 or NC_003228_3_731 or NC_003228_3_819.
- H2O + D-Glucoside => D-Glucose + ROH in the cytosol. D-Glucoside glucohydrolase (EC 3.2.1.21), encoded by NC_003228_3_268 or NC_003228_3_2831 or NC_003228_3_2836 or NC_003228_3_324 or NC_003228_3_4102 or NC_003228_3_723 or NC_003228_3_731 or NC_003228_3_819.
- H2O + Cyanoglycoside => D-Glucose + Cyanohydrin in the cytosol. Cyanoglycoside glucohydrolase (EC 3.2.1.21), encoded by NC_003228_3_268 or NC_003228_3_2831 or NC_003228_3_2836 or NC_003228_3_324 or NC_003228_3_4102 or NC_003228_3_723 or NC_003228_3_731 or NC_003228_3_819.
- H2O + beta-Cellobiose => 2 beta-D-Glucose in the cytosol. cellobiose glucohydrolase (EC 3.2.1.21), encoded by NC_003228_3_268 or NC_003228_3_2831 or NC_003228_3_2836 or NC_003228_3_324 or NC_003228_3_4102 or NC_003228_3_723 or NC_003228_3_731 or NC_003228_3_819.
- H2O + alpha-Cellobiose => 2 ALPHA-D-GLUCOSE in the cytosol. cellobiose glucohydrolase (EC 3.2.1.21), encoded by NC_003228_3_268 or NC_003228_3_2831 or NC_003228_3_2836 or NC_003228_3_324 or NC_003228_3_4102 or NC_003228_3_723 or NC_003228_3_731 or NC_003228_3_819.
- H2O + Cyanoglycoside => beta-D-Glucose + Cyanohydrin in the cytosol. Cyanoglycoside glucohydrolase (EC 3.2.1.21), encoded by NC_003228_3_268 or NC_003228_3_2831 or NC_003228_3_2836 or NC_003228_3_324 or NC_003228_3_4102 or NC_003228_3_723 or NC_003228_3_731 or NC_003228_3_819.
- H2O + Cyanoglycoside => Cyanohydrin + ALPHA-D-GLUCOSE in the cytosol. Cyanoglycoside glucohydrolase (EC 3.2.1.21), encoded by NC_003228_3_268 or NC_003228_3_2831 or NC_003228_3_2836 or NC_003228_3_324 or NC_003228_3_4102 or NC_003228_3_723 or NC_003228_3_731 or NC_003228_3_819.
- H2O + beta-D-Glucosyl-2-coumarinate => beta-D-Glucose + 2-Coumarinate in the cytosol. beta-D-Glucosyl-2-coumarinate glucohydrolase (EC 3.2.1.21), encoded by NC_003228_3_268 or NC_003228_3_2831 or NC_003228_3_2836 or NC_003228_3_324 or NC_003228_3_4102 or NC_003228_3_723 or NC_003228_3_731 or NC_003228_3_819.
- H2O + beta-D-Glucosyl-2-coumarinate => 2-Coumarinate + ALPHA-D-GLUCOSE in the cytosol. beta-D-Glucosyl-2-coumarinate glucohydrolase (EC 3.2.1.21), encoded by NC_003228_3_268 or NC_003228_3_2831 or NC_003228_3_2836 or NC_003228_3_324 or NC_003228_3_4102 or NC_003228_3_723 or NC_003228_3_731 or NC_003228_3_819.
- H2O + Cellulose => beta-D-Glucose in the cytosol. 1,4-beta-D-Glucan glucohydrolase (EC 3.2.1.21), encoded by NC_003228_3_268 or NC_003228_3_2831 or NC_003228_3_2836 or NC_003228_3_324 or NC_003228_3_4102 or NC_003228_3_723 or NC_003228_3_731 or NC_003228_3_819.
- 499 H2O + Cellulose-e0 => 500 D-Glucose in the extracellular space. Extracellular cellulose degradation (EC 3.2.1.21), encoded by NC_003228_3_268 or NC_003228_3_2831 or NC_003228_3_2836 or NC_003228_3_324 or NC_003228_3_4102 or NC_003228_3_723 or NC_003228_3_731 or NC_003228_3_819.

Genes: NC_003228_3_268, NC_003228_3_2831, NC_003228_3_2836, NC_003228_3_324, NC_003228_3_4102, NC_003228_3_723, NC_003228_3_731, NC_003228_3_819